One subsystem of Generated from BioCyc Pathway/Genome Database (AgileBioFoundry/synelcyc), a genome-scale metabolic model of an organism or community that the file does not name: 5 reactions and 4 genes.

1. D-Arabinose-5-phosphate ketol-isomerase, EC 5.3.1.13
   D-ribulose 5-phosphate => aldehydo-D-arabinose 5-phosphate  (CCO-CYTOSOL)
   Genes: SYNPCC7942_2291

2. RXN-16804
   aldehydo-D-arabinose 5-phosphate <=> D-arabinose 5-phosphate  (CCO-CYTOSOL)

3. 2-Dehydro-3-deoxy-D-octonate-8-phosphate, EC 2.5.1.55
   D-arabinose 5-phosphate + H2O + phosphoenolpyruvate => 3-deoxy-D-manno-octulosonate 8-phosphate + phosphate  (CCO-CYTOSOL)
   Genes: SYNPCC7942_2289

4. 3-Deoxy-D-manno-octulosonate-8-phosphate 8-phosphohydrolase, EC 3.1.3.45
   3-deoxy-D-manno-octulosonate 8-phosphate + H2O => 3-deoxy-alpha-D-manno-octulosonate + phosphate  (CCO-CYTOSOL)
   Genes: SYNPCC7942_2288

5. CTP:3-deoxy-D-manno-octulosonate cytidylyltransferase, EC 2.7.7.38
   3-deoxy-alpha-D-manno-octulosonate + CTP => CMP-3-deoxy-beta-D-manno-octulosonate + diphosphate  (CCO-CYTOSOL)
   Genes: SYNPCC7942_2290

Subsystem: CMP-3-deoxy-D-manno-octulosonate biosynthesis